Ribosome biogenesis in eukaryotes - Pseudomonas aeruginosa B136-33
KEGG pathway psg03008
Organism: Pseudomonas aeruginosa B136-33 (Prokaryotes > Bacteria > other Gammaproteobacteria > Pseudomonas)
Derived from the reference map by orthology, which does not show that the pathway is active here.
Class: Genetic Information Processing > Translation

Ribosomes are the cellular factories responsible for making proteins. In eukaryotes, ribosome biogenesis involves the production and correct assembly of four rRNAs and about 80 ribosomal proteins. It requires hundreds of factors not present in the mature particle. In the absence of these proteins, ribosome biogenesis is stalled and cell growth is terminated even under optimal growth conditions. The primary pre-rRNA transcript is assembled into the 90S pre-ribosome, which contains both 40S and 60S assembly factors. Within this complex, the pre-rRNA is cleaved. pre-60S ribosomes are subjected to several sequential processing steps in the nucleoplasm involving numerous assembly intermediates before it is exported to the cytoplasm and matured into the 60S ribosomal subunit. The pre-40S ribosome is matured to the small ribosomal subunit in the cytoplasm by cleavage.

Genes
  rnc (G655_21515): ribonuclease III [K03685; EC 3.1.26.3]
  G655_26100: oligoribonuclease [K13288; EC 3.1.-.-]
  G655_25185: serine/threonine protein kinase [K07178; EC 2.7.11.1]
